AGORA2 Cutibacterium acnes HL086PA1: Heme synthesis
Organism: Cutibacterium acnes HL086PA1
10 reactions and 11 genes.

1. glutamate-1-semialdehyde aminotransferase (G1SAT), EC 5.4.3.8
   L-Glutamate 1-semialdehyde ⇌ 5-Amino-4-oxopentanoate  (cytosol)
   Genes: HMPREF9591_RS10890

2. Porphobilinogen Synthase (PPBNGS), EC 4.2.1.24
   2 5-Amino-4-oxopentanoate → 2 H2O + H+ + Porphobilinogen  (cytosol)
   Genes: HMPREF9591_RS10885

3. Hydroxymethylbilane Synthase (HMBS), EC 2.5.1.61, 4.3.1.8
   H2O + 4 Porphobilinogen → Hydroxymethylbilane + 4 Ammonium  (cytosol)
   Genes: HMPREF9591_RS10875

4. Uroporphyrinogen-Iii Synthase (UPP3S), EC 4.2.1.75
   Hydroxymethylbilane → H2O + Uroporphyrinogen III  (cytosol)
   Genes: HMPREF9591_RS10800 or HMPREF9591_RS10880

5. Uroporphyrinogen Decarboxylase (Uroporphyrinogen Iii) (UPPDC1), EC 4.1.1.37
   4 H+ + Uroporphyrinogen III → 4 CO2 + Coproporphyrinogen III  (cytosol)
   Genes: HMPREF9591_RS10865

6. Coproporphyrinogen Oxidase (O2 Required) (CPPPGO), EC 1.3.3.3
   Coproporphyrinogen III + 2 H+ + O2 → 2 CO2 + 2 H2O + Protoporphyrinogen IX  (cytosol)
   Genes: HMPREF9591_RS03875

7. protoporphyrin hydrolase (PPPH), EC 1.3.3.4
   3 O2 + 2 Protoporphyrinogen IX → 6 H2O + 2 Protoporphyrin  (cytosol)
   Genes: HMPREF9591_RS10870 or HMPREF9591_RS06485

8. Ferrochelatase, Cytosol (FCLTc)
   Fe2+ + Protoporphyrin → 2 H+ + Protoheme  (cytosol)
   Genes: HMPREF9591_RS10855

9. Heme O synthase (HEMEOS), EC 2.5.1.-
   Farnesyl diphosphate + H2O + Protoheme → Heme O + Diphosphate  (cytosol)
   Genes: HMPREF9591_RS08930

10. uroporphyrinogen decarboxylase (uroporphyrinogen I) (UPPDC2b), EC 4.1.1.37
   UroporphyrinogenI + 4 H+ → 4 CO2 + Coproporphyrinogen I  (cytosol)
   Genes: HMPREF9591_RS10865